Purine catabolism in Coprococcus nov ERR2230098
Subsystem of AGORA2 Coprococcus nov ERR2230098, a genome-scale metabolic model of Coprococcus nov ERR2230098, version 2.01. It holds 10 reactions and 21 genes.

reaction | equation | compartment | EC | gene rule | PMID
5AIZCDC: 5aizc decarboxylase | 5-amino-1-(5-phospho-D-ribosyl)imidazole-4-carboxylate + proton => 5-amino-1-(5-phospho-D-ribosyl)imidazole + Carbon dioxide | cytosol | 4.1.1.21 | (ERR2230098.contigs.RAST.CDS.1589 and ERR2230098.contigs.RAST.CDS.1588) or ERR2230098.contigs.RAST.CDS.1588 or ERR2230098.contigs.RAST.CDS.1589 | -
NTD11: 5-Nucleotidase (IMP) | Water + IMP => Inosine + hydrogenphosphate | cytosol | 3.1.3.5, 3.1.3.99 | ERR2230098.contigs.RAST.CDS.1744 | -
PUNP5: Purine-Nucleoside Phosphorylase (Inosine) | Inosine + hydrogenphosphate <=> Hypoxanthine + alpha-D-Ribose 1-phosphate | cytosol | 2.4.2.1, 2.4.2.15 | ERR2230098.contigs.RAST.CDS.2971 or ERR2230098.contigs.RAST.CDS.2534 | -
PUNP6: Purine-Nucleoside Phosphorylase (Deoxyinosine) | Deoxyinosine + hydrogenphosphate <=> 2-Deoxy-D-ribose 1-phosphate + Hypoxanthine | cytosol | 2.4.2.1, 2.4.2.4 | ERR2230098.contigs.RAST.CDS.2971 or ERR2230098.contigs.RAST.CDS.2534 | -
PUNP2: Purine-Nucleoside Phosphorylase (Deoxyadenosine) | 2-deoxyadenosine + hydrogenphosphate <=> 2-Deoxy-D-ribose 1-phosphate + Adenine | cytosol | 2.4.2.1 | ERR2230098.contigs.RAST.CDS.2971 or ERR2230098.contigs.RAST.CDS.2534 | -
PUNP4: Purine-Nucleoside Phosphorylase (Deoxyguanosine) | Deoxyguanosine + hydrogenphosphate <=> 2-Deoxy-D-ribose 1-phosphate + Guanine | cytosol | 2.4.2.1, 2.4.2.4 | ERR2230098.contigs.RAST.CDS.2534 or ERR2230098.contigs.RAST.CDS.2971 | -
GUAD: Guanine Deaminase | Guanine + Water + proton => Ammonium + Xanthine | cytosol | 3.5.4.3 | ERR2230098.contigs.RAST.CDS.3336 or ERR2230098.contigs.RAST.CDS.1821 | -
XPPT: xanthine phosphoribosyltransferase | 5-Phospho-alpha-D-ribose 1-diphosphate + Xanthine => Diphosphate + Xanthosine 5-phosphate | cytosol | 2.4.2.22, 2.4.2.8 | ERR2230098.contigs.RAST.CDS.2722 or ERR2230098.contigs.RAST.CDS.3141 | -
r0502: Xanthine:NAD+ Oxidoreductase | Water + Nicotinamide adenine dinucleotide + Xanthine => proton + Nicotinamide adenine dinucleotide - reduced + Urate | cytosol | 1.17.1.4 | (ERR2230098.contigs.RAST.CDS.1829 or ERR2230098.contigs.RAST.CDS.1820 or ERR2230098.contigs.RAST.CDS.3060 or ERR2230098.contigs.RAST.CDS.500) and (ERR2230098.contigs.RAST.CDS.3148 or ERR2230098.contigs.RAST.CDS.1823 or ERR2230098.contigs.RAST.CDS.1819 or ERR2230098.contigs.RAST.CDS.1822 or ERR2230098.contigs.RAST.CDS.498) and (ERR2230098.contigs.RAST.CDS.3147 or ERR2230098.contigs.RAST.CDS.499 or ERR2230098.contigs.RAST.CDS.1818 or ERR2230098.contigs.RAST.CDS.1822) | -
PUNP3: Purine-Nucleoside Phosphorylase (Guanosine) | Guanosine + hydrogenphosphate <=> Guanine + alpha-D-Ribose 1-phosphate | cytosol | 2.4.2.1, 2.4.2.15 | ERR2230098.contigs.RAST.CDS.2534 or ERR2230098.contigs.RAST.CDS.2971 | -

Genes: ERR2230098.contigs.RAST.CDS.1589, ERR2230098.contigs.RAST.CDS.1588, ERR2230098.contigs.RAST.CDS.3336, ERR2230098.contigs.RAST.CDS.1821, ERR2230098.contigs.RAST.CDS.1744, ERR2230098.contigs.RAST.CDS.2971, ERR2230098.contigs.RAST.CDS.2534, ERR2230098.contigs.RAST.CDS.2722, ERR2230098.contigs.RAST.CDS.3141, ERR2230098.contigs.RAST.CDS.1829, ERR2230098.contigs.RAST.CDS.1820, ERR2230098.contigs.RAST.CDS.3060, ERR2230098.contigs.RAST.CDS.500, ERR2230098.contigs.RAST.CDS.3148, ERR2230098.contigs.RAST.CDS.1823, ERR2230098.contigs.RAST.CDS.1819, ERR2230098.contigs.RAST.CDS.1822, ERR2230098.contigs.RAST.CDS.498, ERR2230098.contigs.RAST.CDS.3147, ERR2230098.contigs.RAST.CDS.499, ERR2230098.contigs.RAST.CDS.1818